Morganella_morganii_subsp_morganii_KT (TobyL98/RP2_gutFBA): Urea cycle
Organism: Morganella morganii
7 reactions and 11 genes.

- Acetyl-CoA + L-glutamate(1-) -> proton + Coenzyme A + N-acetyl-L-glutamate(2-) in the cytosol. N-acetylglutamate synthase (EC 2.3.1.1), encoded by 1124991.3.peg.2153.
- Water + N(2)-acetyl-L-ornithine <-> acetate + Ornithine in the cytosol. Acetylornithine deacetylase, reversible, encoded by g.24411.CDS.1422 or (g.24411.CDS.11 or g.24411.CDS.1029 or g.24411.CDS.2563).
- Water + 2 proton + L-citrulline <-> Ammonium + carbon dioxide + Ornithine in the cytosol. L Citrulline N5 carbamoyldihydrolase, encoded by g.24411.CDS.2294.
- Carbamoyl phosphate + Ornithine <-> proton + hydrogenphosphate + L-citrulline in the cytosol. ornithine carbamoyltransferase (EC 2.1.3.3), encoded by g.24411.CDS.960.
- proton + Ornithine -> carbon dioxide + Putrescine in the cytosol. Ornithine Decarboxylase (EC 4.1.1.17), encoded by (g.24411.CDS.3644 or g.24411.CDS.3211) or g.24411.CDS.2705.
- Nicotinamide adenine dinucleotide phosphate + hydrogenphosphate + 2-acetamido-5-oxopentanoate <-> proton + Nicotinamide adenine dinucleotide phosphate - reduced + N-acetyl-L-gamma-glutamyl phosphate(3-) in the cytosol. N-acetyl-g-glutamyl-phosphate reductase (EC 1.2.1.38), encoded by 1124991.3.peg.1623.
- L-Glutamate 5-semialdehyde -> Water + proton + 1-Pyrroline-5-carboxylate in the cytosol. L-glutamate 5-semialdehyde dehydratase (spontaneous), encoded by unknown gene.